One subsystem of AGORA2 Bifidobacterium animalis lactis CNCM I 2494, a genome-scale metabolic model of Bifidobacterium animalis lactis CNCM I 2494, version 2.01: 35 reactions and 17 genes.

1. CDP-glycerol polyglycerophosphate glycerophosphotransferase
   N-Acetyl-beta-D-mannosaminyl-1,4-N-acetyl-D- glucosaminyldiphosphoundecaprenol + 45 CDPglycerol <-> 45 CMP + 45 H+ + Prenol-45n teichoic acid  (cytosol)

2. D-alanine-polyphosphoribitol ligase
   45 D-alanine + 45 ATP + Prenol-45n teichoic acid -> 45 AMP + 45 H2O + 45 Diphosphate + Prenol-45n teichoic acid-alanine substituted  (cytosol)

3. Teichoic acid D-alanine substituted export
   Peptidoglycan polymer (n-1 subunits) + Prenol-45n teichoic acid-alanine substituted <-> glycerol teichoic acid (n=45), linked, D-ala substituted + Undecaprenyl phosphate  (cytosol)
   Genes: 1042403.6.peg.1524

4. UDP-N-acetylglucosamine:undecaprenylphosphate N-acetylglucosamine -1-phosphate transferase, EC 2.7.8.33
   UDP-N-acetyl-alpha-D-glucosamine(2-) + Undecaprenyl phosphate -> UMP + Undecaprenyl diphospho N-acetyl-glucosamine  (cytosol)
   Genes: 1042403.6.peg.537

5. Minor teichoic acid synthesis (n=30)
   H2O + 30 UDP-N-acetyl-D-galactosamine(2-) + 30 UDPglucose <-> minor teichoic acid (acetylgalactosamine glucose phosphate, n=30) + 30 UDP + 30 UMP  (cytosol)

6. phospho-N-acetylmuramoyl-pentapeptide-transferase (gamma-glutamate), EC 2.7.8.13
   UDP-N-acetylmuramoyl-L-alanyl-gamma-D-glutamyl-L-lysyl-D-alanyl-D-alanine + Undecaprenyl phosphate -> Undecaprenyl-diphospho-N-acetylmuramoyl-L-alanyl-gamma-D-glutamyl-L-lysyl-D-alanyl-D-alanine + UMP  (cytosol)
   Genes: 1042403.6.peg.1215

7. UDP-N-acetylglucosamine-N-acetylmuramyl-(pentapeptide)pyrophosphoryl-undecaprenol N-acetylglucosamine transferase, EC 2.4.1.227
   Undecaprenyl-diphospho-N-acetylmuramoyl-L-alanyl-gamma-D-glutamyl-L-lysyl-D-alanyl-D-alanine + UDP-N-acetyl-alpha-D-glucosamine(2-) -> H+ + Undecaprenyl-diphospho-N-acetylmuramoyl-(N-acetylglucosamine)-L-alanyl-gamma-D-glutamyl-L-lysyl-D-alanyl-D-alanine + UDP  (cytosol)
   Genes: 1042403.6.peg.1212

8. glutamine synthetase (uaaGgla), EC 6.3.1.2
   ATP + Ammonium + Undecaprenyl-diphospho-N-acetylmuramoyl-(N-acetylglucosamine)-L-alanyl-gamma-D-glutamyl-L-lysyl-D-alanyl-D-alanine -> ADP + H+ + phosphate + Undecaprenyl-diphospho-N-acetylmuramoyl-(N-acetylglucosamine)-L-alanyl-D-isoglutaminyl-L-lysyl-D-alanyl-D-alanine  (cytosol)
   Genes: 1042403.6.peg.1232 or 1042403.6.peg.717

9. phospho-N-acetylmuramoyl-pentapeptide-transferase (meso-2,6-diaminopimelate), EC 2.7.8.13
   Undecaprenyl phosphate + UDP-N-acetylmuramoyl-L-alanyl-D-glutamyl-meso-2,6-diaminopimeloyl-D-alanyl-D-alanine -> Undecaprenyl-diphospho-N-acetylmuramoyl-L-alanyl-D-glutamyl-meso-2,6-diaminopimeloyl-D-alanyl-D-alanine + UMP  (cytosol)
   Genes: 1042403.6.peg.1215

10. UDP-N-acetylglucosamine-N-acetylmuramyl-(pentapeptide)pyrophosphoryl-undecaprenol N-acetylglucosamine transferase, EC 2.4.1.227
   UDP-N-acetyl-alpha-D-glucosamine(2-) + Undecaprenyl-diphospho-N-acetylmuramoyl-L-alanyl-D-glutamyl-meso-2,6-diaminopimeloyl-D-alanyl-D-alanine -> H+ + Undecaprenyl-diphospho-N-acetylmuramoyl-(N-acetylglucosamine)-L-ala-D-glu-meso-2,6-diaminopimeloyl-D-ala-D-ala + UDP  (cytosol)
   Genes: 1042403.6.peg.1212

11. glutamine synthetase (uaagmda), EC 6.3.1.2
   ATP + Ammonium + Undecaprenyl-diphospho-N-acetylmuramoyl-(N-acetylglucosamine)-L-ala-D-glu-meso-2,6-diaminopimeloyl-D-ala-D-ala -> ADP + H+ + phosphate + Undecaprenyl-diphospho-N-acetylmuramoyl-(N-acetylglucosamine)-L-alanyl-D-glutaminyl-meso-2,6-diaminopimeloyl-D-alanyl-D-alanine  (cytosol)
   Genes: 1042403.6.peg.1232 or 1042403.6.peg.717

12. Peptidoglycan subunit synthesis
   Peptidoglycan polymer (n-1 subunits) + H+ + Undecaprenyl-diphospho-N-acetylmuramoyl-(N-acetylglucosamine)-L-ala-D-glu-meso-2,6-diaminopimeloyl-D-ala-D-ala -> Peptidoglycan polymer (n subunits) + CO2 + Undecaprenyl diphosphate  (cytosol)
   Genes: 1042403.6.peg.1370 or 1042403.6.peg.226

13. undecaprenyl-diphosphatase, EC 3.6.1.27
   H2O + Undecaprenyl diphosphate -> H+ + phosphate + Undecaprenyl phosphate  (cytosol)
   Genes: 1042403.6.peg.843

14. Teichoic acid glucose substituted export
   Peptidoglycan polymer (n-1 subunits) + Prenol-45n teichoic acid-glucose substituted <-> glycerol teichoic acid (n=45), linked, glucose substituted + Undecaprenyl phosphate  (cytosol)
   Genes: 1042403.6.peg.1524

15. Teichoic acid unsubstituted export
   Peptidoglycan polymer (n-1 subunits) + Prenol-45n teichoic acid <-> glycerol teichoic acid (n=45), linked, unsubstituted + Undecaprenyl phosphate  (cytosol)
   Genes: 1042403.6.peg.1524

16. Polyglycerol-phosphate alpha-glucosyltransferase
   Prenol-45n teichoic acid + 45 UDPglucose <-> 45 H+ + Prenol-45n teichoic acid-glucose substituted + 45 UDP  (cytosol)

17. glucosamine-1-phosphate N-acetyltransferase, EC 2.3.1.157
   Acetyl-CoA + D-Glucosamine 1-phosphate -> N-Acetyl-D-glucosamine 1-phosphate + CoA + H+  (cytosol)
   Genes: 1042403.6.peg.759

18. glutamine synthetase (uaaAgld), EC 6.3.1.2
   ATP + Ammonium + Undecaprenyl-diphospho-N-acetylmuramoyl-(N-acetylglucosamine)-L-alanyl-D-glutamyl-L-lysyl-D-alanyl-D-alanine -> ADP + H+ + phosphate + Undecaprenyl-diphospho-N-acetylmuramoyl-(N-acetylglucosamine)-L-alanyl-D-glutaminyl-L-lysyl-D-alanyl-D-alanine  (cytosol)
   Genes: 1042403.6.peg.1232 or 1042403.6.peg.717

19. phosphoglucosamine mutase, EC 5.4.2.10
   D-Glucosamine 1-phosphate <-> D-Glucosamine 6-phosphate  (cytosol)
   Genes: 1042403.6.peg.1338

20. DTDP-4-Dehydrorhamnose 3, 5-Epimerase, EC 5.1.3.13
   dTDP-4-dehydro-6-deoxy-alpha-D-glucose(2-) -> dTDP-4-dehydro-6-deoxy-L-mannose(2-)  (cytosol)
   Genes: 1042403.6.peg.1391

21. myristoyl-lipoteichoic acid synthesis (n=24), linked, N-acetylglucosamine substituted, EC 2.7.8.-
   Myristoyllipoteichoic acid (n=24), linked, unsubstituted + 24 UDP-N-acetyl-alpha-D-glucosamine(2-) <-> 24 H+ + Myristoyllipoteichoic acid (n=24), linked, N-acetyl-D-glucosamine + 24 UDP  (cytosol)
   Genes: 1042403.6.peg.537

22. palmitoyl-lipoteichoic acid synthesis (n=24), linked, N-acetylglucosamine substituted, EC 2.7.8.-
   Palmitoyllipoteichoic acid (n=24), linked, unsubstituted + 24 UDP-N-acetyl-alpha-D-glucosamine(2-) <-> 24 H+ + Palmitoyllipoteichoic acid (n=24), linked, N-acetyl-D-glucosamine + 24 UDP  (cytosol)
   Genes: 1042403.6.peg.537

23. stearoyl-lipoteichoic acid synthesis (n=24), linked, N-acetylglucosamine substituted, EC 2.7.8.-
   Stearoyllipoteichoic acid (n=24), linked, unsubstituted + 24 UDP-N-acetyl-alpha-D-glucosamine(2-) <-> 24 H+ + Stearoyllipoteichoic acid (n=24), linked, N-acetyl-D-glucosamine + 24 UDP  (cytosol)
   Genes: 1042403.6.peg.537

24. anteisopentadecanoyl-lipoteichoic acid synthesis (n=24), linked, N-acetylglucosamine substituted, EC 2.7.8.-
   Anteisopentadecanoyllipoteichoic acid (n=24), linked, unsubstituted + 24 UDP-N-acetyl-alpha-D-glucosamine(2-) <-> Anteisopentadecanoyllipoteichoic acid (n=24), linked, N-acetyl-D-glucosamine + 24 H+ + 24 UDP  (cytosol)
   Genes: 1042403.6.peg.537

25. anteisoheptadecanoyl-lipoteichoic acid synthesis (n=24), linked, N-acetylglucosamine substituted, EC 2.7.8.-
   Anteisoheptadecanoyllipoteichoic acid (n=24), linked, unsubstituted + 24 UDP-N-acetyl-alpha-D-glucosamine(2-) <-> Anteisoheptadecanoyllipoteichoic acid (n=24), linked, N-acetyl-D-glucosamine + 24 H+ + 24 UDP  (cytosol)
   Genes: 1042403.6.peg.537

26. isotetradecanoyl-lipoteichoic acid synthesis (n=24), linked, N-acetylglucosamine substituted, EC 2.7.8.-
   Isotetradecanoyllipoteichoic acid (n=24), linked, unsubstituted + 24 UDP-N-acetyl-alpha-D-glucosamine(2-) <-> 24 H+ + Isotetradecanoyllipoteichoic acid (n=24), linked, N-acetyl-D-glucosamine + 24 UDP  (cytosol)
   Genes: 1042403.6.peg.537

27. isopentadecanoyl-lipoteichoic acid synthesis (n=24), linked, N-acetylglucosamine substituted, EC 2.7.8.-
   Isopentadecanoyllipoteichoic acid (n=24), linked, unsubstituted + 24 UDP-N-acetyl-alpha-D-glucosamine(2-) <-> 24 H+ + Isopentadecanoyllipoteichoic acid (n=24), linked, N-acetyl-D-glucosamine + 24 UDP  (cytosol)
   Genes: 1042403.6.peg.537

28. isohexadecanoyl-lipoteichoic acid synthesis (n=24), linked, N-acetylglucosamine substituted, EC 2.7.8.-
   Isohexadecanoyllipoteichoic acid (n=24), linked, unsubstituted + 24 UDP-N-acetyl-alpha-D-glucosamine(2-) <-> 24 H+ + Isohexadecanoyllipoteichoic acid (n=24), linked, N-acetyl-D-glucosamine + 24 UDP  (cytosol)
   Genes: 1042403.6.peg.537

29. isoheptadecanoyl-lipoteichoic acid synthesis (n=24), linked, N-acetylglucosamine substituted, EC 2.7.8.-
   Isoheptadecanoyllipoteichoic acid (n=24), linked, unsubstituted + 24 UDP-N-acetyl-alpha-D-glucosamine(2-) <-> 24 H+ + Isoheptadecanoyllipoteichoic acid (n=24), linked, N-acetyl-D-glucosamine + 24 UDP  (cytosol)
   Genes: 1042403.6.peg.537

30. UDP-N-acetylenolpyruvoylglucosamine reductase, EC 1.1.1.158
   H+ + NADPH + UDP-N-acetyl-3-O-(1-carboxyvinyl)-D-glucosamine -> NADP+ + UDP-N-acetylmuramate  (cytosol)
   Genes: 1042403.6.peg.378

31. UDP-N-acetylmuramoyl-L-alanine synthetase, EC 6.3.2.8
   L-alanine + ATP + UDP-N-acetylmuramate -> ADP + H+ + phosphate + UDP-N-acetylmuramoyl-L-alanine  (cytosol)
   Genes: 1042403.6.peg.1211

32. UDP-N-acetylmuramoyl-L-alanyl-D-glutamate synthetase, EC 6.3.2.9
   ATP + D-Glutamate + UDP-N-acetylmuramoyl-L-alanine -> ADP + H+ + phosphate + UDP-N-acetylmuramoyl-L-alanyl-D-glutamate  (cytosol)
   Genes: 1042403.6.peg.1214

33. UDP-N-acetylmuramoyl-L-alanyl-D-glutamyl-meso-2,6-diaminopimelate synthetase, EC 6.3.2.13
   meso-2,6-Diaminoheptanedioate + ATP + UDP-N-acetylmuramoyl-L-alanyl-D-glutamate -> ADP + H+ + phosphate + UDP-N-acetylmuramoyl-L-alanyl-D-gamma-glutamyl-meso-2,6-diaminopimelate  (cytosol)
   Genes: 1042403.6.peg.1217

34. UDP-N-acetylmuramoyl-L-alanyl-D-glutamyl-meso-2,6-diaminopimeloyl-D-alanyl-D-alanine synthetase, EC 6.3.2.15
   D-Alanyl-D-alanine + ATP + UDP-N-acetylmuramoyl-L-alanyl-D-gamma-glutamyl-meso-2,6-diaminopimelate -> ADP + H+ + phosphate + UDP-N-acetylmuramoyl-L-alanyl-D-glutamyl-meso-2,6-diaminopimeloyl-D-alanyl-D-alanine  (cytosol)
   Genes: 1042403.6.peg.1216

35. Undecaprenyl diphosphate synthase, EC 2.5.1.31
   Farnesyl diphosphate + 8 Isopentenyl diphosphate -> 8 Diphosphate + Undecaprenyl diphosphate  (cytosol)

Subsystem: Cell wall biosynthesis